One subsystem of AGORA2 Escherichia coli 96 0939, a genome-scale metabolic model of Escherichia coli 96 0939, version 2.01: 4 reactions and 9 genes.

1. Retinol Dehydrogenase (All-Trans), EC 1.1.1.1, 1.1.1.105
   NAD+ + All-trans-Retinol <=> H+ + NADH + All-trans-Retinal  (cytosol)
   Genes: BE40_RS15580 or BE40_RS00490 or BE40_RS16935 or BE40_RS22460 or BE40_RS04055

2. Retinol Isomerase (11-Cis), EC 5.2.1.7
   All-trans-Retinol <=> 11-cis-retinol  (cytosol)
   Genes: WP_001216325.1

3. Long-Chain-Alcohol O-Fatty-Acyltransferase, EC 2.3.1.75, 2.3.1.76, 2.3.1.135
   Palmitoyl-CoA (n-C16:0CoA) + 11-cis-retinol <=> 11-Cis-Retinyl-Palmitate + CoA  (cytosol)
   Genes: WP_000582946.1 or BE40_RS10475 or WP_000086716.1

4. Acyl-CoA:retinol O-acyltransferase
   Acyl coenzyme A + All-trans-Retinol <=> Retinyl Ester + CoA + H+  (cytosol)
   Genes: WP_000582946.1 or WP_000086716.1 or BE40_RS10475

Genes: WP_000582946.1, BE40_RS10475, WP_000086716.1, BE40_RS15580, BE40_RS00490, BE40_RS16935, BE40_RS22460, BE40_RS04055, WP_001216325.1

Subsystem: Vitamin A metabolism